Nucleotide salvage pathway in Cutibacterium acnes HL072PA2
Subsystem of AGORA2 Cutibacterium acnes HL072PA2, a genome-scale metabolic model of Cutibacterium acnes HL072PA2, version 2.01. It holds 4 reactions and 7 genes.

1. Adenine Phosphoribosyltransferase (ADPT), EC 2.4.2.7, 2.4.2.8
   Adenine + 5-Phospho-alpha-D-ribose 1-diphosphate → AMP + Diphosphate  (cytosol)
   Genes: WP_002516613.1 or HMPREF9573_RS02560

2. Guanine Phosphoribosyltransferase (GUAPRT), EC 2.4.2.22, 2.4.2.7, 2.4.2.8
   Guanine + 5-Phospho-alpha-D-ribose 1-diphosphate → GMP + Diphosphate  (cytosol)
   Genes: HMPREF9573_RS09800 or HMPREF9573_RS05110

3. Hypoxanthine Phosphoribosyltransferase (Hypoxanthine) (HXPRT), EC 2.4.2.8
   Hypoxanthine + 5-Phospho-alpha-D-ribose 1-diphosphate → IMP + Diphosphate  (cytosol)
   Genes: HMPREF9573_RS09800

4. uracil phosphoribosyltransferase (UPPRT), EC 2.4.2.9
   5-Phospho-alpha-D-ribose 1-diphosphate + uracil → Diphosphate + UMP  (cytosol)
   Genes: (HMPREF9573_RS01720 or WP_002514629.1 or HMPREF9573_RS04685) and HMPREF9573_RS01720